AGORA2 Clostridium clostridioforme 90A3: Ascorbate and aldarate metabolism
Organism: Clostridium clostridioforme 90A3
7 reactions and 12 genes.

- D-Galactarate -> 5-Dehydro-4-deoxy-D-glucarate + H2O in the cytosol. galactarate dehydratase (EC 4.2.1.42), encoded by HMPREF1088_RS14060 or (HMPREF1088_RS03890 or HMPREF1088_RS16705 or HMPREF1088_RS09430 or WP_002585746.1).
- 5-Dehydro-4-deoxy-D-glucarate + H+ -> 2,5-Dioxopentanoate + CO2 + H2O in the cytosol. 5-Dehydro-4-deoxy-D-glucarate hydro-lyase (decarboxylating), irreversible, encoded by WP_002585802.1.
- 5-Dehydro-4-deoxy-D-glucarate -> 2-Hydroxy-3-oxopropanoate + Pyruvate in the cytosol. 5-dehydro-4-deoxyglucarate aldolase (EC 4.1.2.20), encoded by HMPREF1088_RS23685.
- 2-Hydroxy-3-oxopropanoate + Pyruvate <-> 2-Dehydro-3-deoxy-D-glucarate in the cytosol. 2-dehydro-3-deoxyglucarate aldolase (EC 4.1.2.20), encoded by HMPREF1088_RS23685.
- D-glucarate(2-) -> 5-Dehydro-4-deoxy-D-glucarate + H2O in the cytosol. glucarate dehydratase (EC 4.2.1.40), encoded by WP_002583217.1 or WP_002583223.1 or HMPREF1088_RS14065 or HMPREF1088_RS14035.
- D-glucarate(2-) -> 2-Dehydro-3-deoxy-D-glucarate + H2O in the cytosol. D-glucarate hydro-lyase (EC 4.2.1.40), encoded by HMPREF1088_RS14065 or HMPREF1088_RS14035 or WP_002583217.1 or WP_002583223.1.
- L-gulono-1,4-lactone + H2O <-> L-gulonate + H+ in the cytosol. L-Gulono-1,4-lactone lactonohydrolase, encoded by WP_002585483.1.

Genes: HMPREF1088_RS23685, WP_002585802.1, HMPREF1088_RS14060, HMPREF1088_RS03890, HMPREF1088_RS16705, HMPREF1088_RS09430, WP_002585746.1, WP_002583217.1, WP_002583223.1, HMPREF1088_RS14065, HMPREF1088_RS14035, WP_002585483.1